Lactobacillus rhamnosus strain Lrh43 (Tjmoutinho/Lactobacillus): Propanoate metabolism
Organism: Lacticaseibacillus rhamnosus
8 reactions and 13 genes.
The model file names no subsystems; reactions are grouped by the subsystem or pathway that their identifiers have in BiGG, VMH, KEGG or MetaCyc, so a group may be only a fragment of its pathway.

- Pyruvate + D-methylmalonyl-CoA ⇌ Oxaloacetate + Propionyl-CoA in the cytosol. (S)-2-Methyl-3-oxopropanoyl-CoA:pyruvate carboxyltransferase (EC 2.1.3.1), encoded by 47715_._175_._peg_._243.
- Pyruvate + Malonyl-CoA ⇌ Acetyl-CoA + Oxaloacetate in the cytosol. Malonyl-CoA:pyruvate carboxytransferase (EC 2.1.3.1), encoded by 47715_._175_._peg_._243.
- CoA + 2-Oxobutyrate ⇌ Formate + Propionyl-CoA in the cytosol. propanoyl-CoA:formate C-propanoyltransferase (EC 2.3.1.-, 2.3.1.54), encoded by 47715_._175_._peg_._654.
- Phosphate + Propionyl-CoA ⇌ CoA + Propionyl phosphate in the cytosol. propanoyl-CoA:phosphate propanoyltransferase (EC 2.3.1.-, 2.3.1.222, 2.3.1.8), encoded by 47715_._175_._peg_._2430 or 47715_._175_._peg_._695.
- ATP + Propionate ⇌ ADP + Propionyl phosphate in the cytosol. ATP:propanoate phosphotransferase (EC 2.7.2.1, 2.7.2.15), encoded by 47715_._175_._peg_._2645 or 47715_._175_._peg_._489 or 47715_._175_._peg_._637.
- NADP + CoA + 3-Oxopropanoate ⇌ NADPH + H+ + Malonyl-CoA in the cytosol. 3-oxopropanoate:NADP+ oxidoreductase (CoA-malonylating) (EC 1.2.1.-, 1.2.1.18, 1.2.1.75), encoded by 47715_._175_._peg_._1844.
- H2O + D-methylmalonyl-CoA ⇌ CoA + H+ + Methylmalonate in the cytosol. (S)-Methylmalonyl-CoA hydrolase (EC 3.1.2.17), encoded by 47715_._175_._peg_._3299.
- NAD + 2-Hydroxybutyrate ⇌ NADH + H+ + 2-Oxobutyrate in the cytosol. 2-Hydroxybutyrate:NAD+ oxidoreductase (EC 1.1.1.27), encoded by 47715_._175_._peg_._1696 or 47715_._175_._peg_._2161 or 47715_._175_._peg_._2891 or 47715_._175_._peg_._593.